# Cardiolipin Biosynthesis CL(a-15:0/i-18:0/18:2(9Z,11Z)/18:2(9Z,11Z)) (PW479630)

Organism: Homo sapiens
Category: Metabolic

## Description
Cardiolipin (CL) is an important component of the inner mitochondrial membrane where it constitutes about 20% of the total lipid composition. It is essential for the optimal function of numerous enzymes that are involved in mitochondrial energy metabolism (Wikipedia). Cardiolipin biosynthesis occurs mainly in the mitochondria, but there also exists an alternative synthesis route for CDP-diacylglycerol that takes place in the endoplasmic reticulum. This second route may supplement this pathway. All membrane-localized enzymes are coloured dark green in the image. First, dihydroxyacetone phosphate (or glycerone phosphate) from glycolysis is used by the cytosolic enzyme glycerol-3-phosphate dehydrogenase [NAD(+)] to synthesize sn-glycerol 3-phosphate. Second, the mitochondrial outer membrane enzyme glycerol-3-phosphate acyltransferase esterifies an acyl-group to the sn-1 position of sn-glycerol 3-phosphate to form 1-acyl-sn-glycerol 3-phosphate (lysophosphatidic acid or LPA). Third, the enzyme 1-acyl-sn-glycerol-3-phosphate acyltransferase converts LPA into phosphatidic acid (PA or 1,2-diacyl-sn-glycerol 3-phosphate) by esterifying an acyl-group to the sn-2 position of the glycerol backbone. PA is then transferred to the inner mitochondrial membrane to continue cardiolipin synthesis. Fourth, magnesium-dependent phosphatidate cytidylyltransferase catalyzes the conversion of PA into CDP-diacylglycerol. Fifth, CDP-diacylglycerol--glycerol-3-phosphate 3-phosphatidyltransferase synthesizes phosphatidylglycerophosphate (PGP). Sixth, phosphatidylglycerophosphatase and protein-tyrosine phosphatase dephosphorylates PGP to form phosphatidylglycerol (PG). Last, cardiolipin synthase catalyzes the synthesis of cardiolipin by transferring a phosphatidyl group from a second CDP-diacylglycerol to PG. It requires a divalent metal cation cofactor.

## Proteins
Glycerol-3-phosphate dehydrogenase [NAD(+)], cytoplasmic (GPD1, P21695); 1-Acyl-sn-glycerol-3-phosphate acyltransferase epsilon (AGPAT5, Q9NUQ2); Phosphatidate cytidylyltransferase 2 (CDS2, O95674); CDP-diacylglycerol--glycerol-3-phosphate 3-phosphatidyltransferase, mitochondrial (PGS1, Q32NB8); Phosphatidylglycerophosphatase and protein-tyrosine phosphatase 1 (PTPMT1, Q8WUK0); Cardiolipin synthase (CRLS1, Q9UJA2); Glycerol-3-phosphate acyltransferase

## Genes in the diagram
GPAM

## Metabolites
Anteisopentadecanoyl-CoA; CDP-DG(18:2(9Z,11Z)/18:2(9Z,11Z)); CDP-DG(a-15:0/i-18:0); Coenzyme A; Cytidine monophosphate; Cytidine triphosphate; Dihydroxyacetone phosphate; Glycerol 3-phosphate; Hydrogen Ion; Isooctadecanoyl-CoA; NAD; NADH; PG(16:0/16:0); Phosphate; Pyrophosphate; Water

## Reactions among these elements
1. Dihydroxyacetone phosphate + NADH => Glycerol 3-phosphate + NAD; catalysed by Glycerol-3-phosphate dehydrogenase [NAD(+)], cytoplasmic (GPD1)

## References
PMID 16678169, PMID 21173190, PMID 22409430, PMID 16460752